Path2Models BMID000000140540: Insect hormone biosynthesis
Organism: Alkalilimnicola ehrlichei (strain MLHE-1)
1 reaction.
The model assigns no subsystems; reactions are grouped by the KEGG pathway of their KEGG reaction, so a group may be only a fragment of its pathway. Arrows are two-way because the pipeline did not curate directions.

1. 2-trans,6-trans-farnesol:NADP+ 1-oxidoreductase (MNXR7098_i), EC 1.1.1.216
   H(+) + (2E,6E)-farnesal + NADPH ⇌ (2E,6E)-farnesol + NADP(+)  (intracellular)
   KEGG R03264